One subsystem of Path2Models BMID000000142645, a genome-scale metabolic model of Xanthomonas campestris pv. raphani 756C: 1 reaction and 4 genes.
The model assigns no subsystems; reactions are grouped by the KEGG pathway of their KEGG reaction, so a group may be only a fragment of its pathway. Arrows are two-way because the pipeline did not curate directions.

1. Acetyl-CoA:carbon-dioxide ligase (ADP-forming), EC 6.4.1.2
   H(+) + malonyl-CoA(5-) + ADP + phosphate ⇌ acetyl-CoA(4-) + ATP + bicarbonate  (intracellular)
   Genes: XCR_1624 or XCR_2871 or XCR_3986 or XCR_3988
   KEGG R00742

Genes: XCR_1624, XCR_2871, XCR_3986, XCR_3988

Subsystem: Aflatoxin biosynthesis